Recon2.2_FBC_trimmed_final (PhysiCelldFBA/dfba_sbml_models): Transport, extracellular (part 7 of 9)
Organism: an organism or community that the file does not name
1339 reactions and 220 genes.
The model file names no subsystems; reactions are grouped by the subsystem or pathway that their identifiers have in BiGG, VMH, KEGG or MetaCyc, so a group may be only a fragment of its pathway.

840. Amino Acid-Polyamine-Organocation (APC) TCDB:2.A.3.8.15
   L-lysinium(1+) [extracellular space] + L-methionine [cytoplasm] => L-lysinium(1+) [cytoplasm] + L-methionine [extracellular space]
   Genes: HGNC_11067

841. Y+LAT2 Utilized transport
   L-lysinium(1+) [cytoplasm] + sodium(1+) [extracellular space] + L-phenylalanine [extracellular space] => L-lysinium(1+) [extracellular space] + sodium(1+) [cytoplasm] + L-phenylalanine [cytoplasm]
   Genes: HGNC_11064

842. Amino Acid-Polyamine-Organocation (APC) TCDB:2.A.3.8.15
   L-lysinium(1+) [extracellular space] + L-tryptophan [cytoplasm] => L-lysinium(1+) [cytoplasm] + L-tryptophan [extracellular space]
   Genes: HGNC_11067

843. Y+LAT2 Utilized transport
   L-lysinium(1+) [cytoplasm] + sodium(1+) [extracellular space] + L-tyrosine [extracellular space] => L-lysinium(1+) [extracellular space] + sodium(1+) [cytoplasm] + L-tyrosine [cytoplasm]
   Genes: HGNC_11064

844. Amino Acid-Polyamine-Organocation (APC) TCDB:2.A.3.8.15
   L-lysinium(1+) [extracellular space] + L-phenylalanine [cytoplasm] => L-lysinium(1+) [cytoplasm] + L-phenylalanine [extracellular space]
   Genes: HGNC_11067

845. Y+LAT2 Utilized transport
   L-leucine [extracellular space] + L-lysinium(1+) [cytoplasm] + sodium(1+) [extracellular space] => L-leucine [cytoplasm] + L-lysinium(1+) [extracellular space] + sodium(1+) [cytoplasm]
   Genes: HGNC_11064

846. Amino Acid-Polyamine-Organocation (APC) TCDB:2.A.3.8.1
   L-leucine [cytoplasm] + L-serine [extracellular space] <=> L-leucine [extracellular space] + L-serine [cytoplasm]
   Genes: HGNC_11063

847. Amino Acid-Polyamine-Organocation (APC) TCDB:2.A.3.8.1
   L-leucine [cytoplasm] + L-tryptophan [extracellular space] <=> L-leucine [extracellular space] + L-tryptophan [cytoplasm]
   Genes: HGNC_11063

848. Amino Acid-Polyamine-Organocation (APC) TCDB:2.A.3.8.1
   L-leucine [cytoplasm] + L-tyrosine [extracellular space] <=> L-leucine [extracellular space] + L-tyrosine [cytoplasm]
   Genes: HGNC_11063

849. Amino Acid-Polyamine-Organocation (APC) TCDB:2.A.3.8.1
   L-leucine [extracellular space] + L-proline [cytoplasm] <=> L-leucine [cytoplasm] + L-proline [extracellular space]
   Genes: HGNC_11063

850. Amino Acid-Polyamine-Organocation (APC) TCDB:2.A.3.8.1
   L-leucine [extracellular space] + L-threonine [cytoplasm] <=> L-leucine [cytoplasm] + L-threonine [extracellular space]
   Genes: HGNC_11063

851. Y+LAT2 Utilized transport
   L-leucine [cytoplasm] + sodium(1+) [extracellular space] + L-serine [extracellular space] => L-leucine [extracellular space] + sodium(1+) [cytoplasm] + L-serine [cytoplasm]
   Genes: HGNC_11064

852. Y+LAT2 Utilized transport
   L-leucine [extracellular space] + sodium(1+) [extracellular space] + L-serine [cytoplasm] => L-leucine [cytoplasm] + sodium(1+) [cytoplasm] + L-serine [extracellular space]
   Genes: HGNC_11064

853. Y+LAT2 Utilized transport
   L-leucine [cytoplasm] + L-methionine [extracellular space] + sodium(1+) [extracellular space] => L-leucine [extracellular space] + L-methionine [cytoplasm] + sodium(1+) [cytoplasm]
   Genes: HGNC_11064

854. Y+LAT2 Utilized transport
   L-leucine [extracellular space] + L-methionine [cytoplasm] + sodium(1+) [extracellular space] => L-leucine [cytoplasm] + L-methionine [extracellular space] + sodium(1+) [cytoplasm]
   Genes: HGNC_11064

855. Y+LAT2 Utilized transport
   L-leucine [cytoplasm] + sodium(1+) [extracellular space] + L-tryptophan [extracellular space] => L-leucine [extracellular space] + sodium(1+) [cytoplasm] + L-tryptophan [cytoplasm]
   Genes: HGNC_11064

856. Y+LAT2 Utilized transport
   L-leucine [extracellular space] + sodium(1+) [extracellular space] + L-tryptophan [cytoplasm] => L-leucine [cytoplasm] + sodium(1+) [cytoplasm] + L-tryptophan [extracellular space]
   Genes: HGNC_11064

857. Y+LAT2 Utilized transport
   L-leucine [cytoplasm] + sodium(1+) [extracellular space] + L-phenylalanine [extracellular space] => L-leucine [extracellular space] + sodium(1+) [cytoplasm] + L-phenylalanine [cytoplasm]
   Genes: HGNC_11064

858. Y+LAT2 Utilized transport
   L-leucine [extracellular space] + sodium(1+) [extracellular space] + L-phenylalanine [cytoplasm] => L-leucine [cytoplasm] + sodium(1+) [cytoplasm] + L-phenylalanine [extracellular space]
   Genes: HGNC_11064

859. Y+LAT2 Utilized transport
   L-leucine [cytoplasm] + sodium(1+) [extracellular space] + L-tyrosine [extracellular space] => L-leucine [extracellular space] + sodium(1+) [cytoplasm] + L-tyrosine [cytoplasm]
   Genes: HGNC_11064

860. Y+LAT2 Utilized transport
   L-leucine [extracellular space] + sodium(1+) [extracellular space] + L-tyrosine [cytoplasm] => L-leucine [cytoplasm] + sodium(1+) [cytoplasm] + L-tyrosine [extracellular space]
   Genes: HGNC_11064

861. Y+LAT2 Utilized transport
   L-leucine [cytoplasm] + sodium(1+) [extracellular space] + L-proline [extracellular space] => L-leucine [extracellular space] + sodium(1+) [cytoplasm] + L-proline [cytoplasm]
   Genes: HGNC_11064

862. Y+LAT2 Utilized transport
   L-leucine [extracellular space] + sodium(1+) [extracellular space] + L-proline [cytoplasm] => L-leucine [cytoplasm] + sodium(1+) [cytoplasm] + L-proline [extracellular space]
   Genes: HGNC_11064

863. Y+LAT2 Utilized transport
   L-leucine [cytoplasm] + sodium(1+) [extracellular space] + L-valine [extracellular space] => L-leucine [extracellular space] + sodium(1+) [cytoplasm] + L-valine [cytoplasm]
   Genes: HGNC_11064

864. Y+LAT2 Utilized transport
   L-leucine [extracellular space] + sodium(1+) [extracellular space] + L-valine [cytoplasm] => L-leucine [cytoplasm] + sodium(1+) [cytoplasm] + L-valine [extracellular space]
   Genes: HGNC_11064

865. Y+LAT2 Utilized transport
   L-leucine [cytoplasm] + sodium(1+) [extracellular space] + L-threonine [extracellular space] => L-leucine [extracellular space] + sodium(1+) [cytoplasm] + L-threonine [cytoplasm]
   Genes: HGNC_11064

866. Y+LAT2 Utilized transport
   L-leucine [extracellular space] + sodium(1+) [extracellular space] + L-threonine [cytoplasm] => L-leucine [cytoplasm] + sodium(1+) [cytoplasm] + L-threonine [extracellular space]
   Genes: HGNC_11064

867. Y+LAT2 Utilized transport
   L-isoleucine [extracellular space] + L-leucine [cytoplasm] + sodium(1+) [extracellular space] => L-isoleucine [cytoplasm] + L-leucine [extracellular space] + sodium(1+) [cytoplasm]
   Genes: HGNC_11064

868. L-isoleucine transport via diffusion (extracellular to cytosol)
   L-isoleucine [extracellular space] <=> L-isoleucine [cytoplasm]
   Genes: HGNC_23087 or HGNC_9225

869. Amino Acid-Polyamine-Organocation (APC) TCDB:2.A.3.8.1
   L-isoleucine [cytoplasm] + L-serine [extracellular space] <=> L-isoleucine [extracellular space] + L-serine [cytoplasm]
   Genes: HGNC_11063

870. Amino Acid-Polyamine-Organocation (APC) TCDB:2.A.3.8.1
   L-isoleucine [cytoplasm] + L-methionine [extracellular space] <=> L-isoleucine [extracellular space] + L-methionine [cytoplasm]
   Genes: HGNC_11063

871. Amino Acid-Polyamine-Organocation (APC) TCDB:2.A.3.8.1
   L-isoleucine [cytoplasm] + L-tryptophan [extracellular space] <=> L-isoleucine [extracellular space] + L-tryptophan [cytoplasm]
   Genes: HGNC_11063 and HGNC_11026

872. Amino Acid-Polyamine-Organocation (APC) TCDB:2.A.3.8.1
   L-isoleucine [cytoplasm] + L-tyrosine [extracellular space] <=> L-isoleucine [extracellular space] + L-tyrosine [cytoplasm]
   Genes: HGNC_11063

873. Amino Acid-Polyamine-Organocation (APC) TCDB:2.A.3.8.1
   L-isoleucine [cytoplasm] + L-proline [extracellular space] <=> L-isoleucine [extracellular space] + L-proline [cytoplasm]
   Genes: HGNC_11063

874. Amino Acid-Polyamine-Organocation (APC) TCDB:2.A.3.8.1
   L-isoleucine [cytoplasm] + L-valine [extracellular space] <=> L-isoleucine [extracellular space] + L-valine [cytoplasm]
   Genes: HGNC_11063

875. Amino Acid-Polyamine-Organocation (APC) TCDB:2.A.3.8.1
   L-isoleucine [cytoplasm] + L-threonine [extracellular space] <=> L-isoleucine [extracellular space] + L-threonine [cytoplasm]
   Genes: HGNC_11063

876. Y+LAT2 Utilized transport
   L-isoleucine [extracellular space] + sodium(1+) [extracellular space] + L-serine [cytoplasm] => L-isoleucine [cytoplasm] + sodium(1+) [cytoplasm] + L-serine [extracellular space]
   Genes: HGNC_11064

877. Y+LAT2 Utilized transport
   L-isoleucine [cytoplasm] + sodium(1+) [extracellular space] + L-serine [extracellular space] => L-isoleucine [extracellular space] + sodium(1+) [cytoplasm] + L-serine [cytoplasm]
   Genes: HGNC_11064

878. Y+LAT2 Utilized transport
   L-isoleucine [extracellular space] + L-methionine [cytoplasm] + sodium(1+) [extracellular space] => L-isoleucine [cytoplasm] + L-methionine [extracellular space] + sodium(1+) [cytoplasm]
   Genes: HGNC_11064

879. Y+LAT2 Utilized transport
   L-isoleucine [cytoplasm] + L-methionine [extracellular space] + sodium(1+) [extracellular space] => L-isoleucine [extracellular space] + L-methionine [cytoplasm] + sodium(1+) [cytoplasm]
   Genes: HGNC_11064

880. Y+LAT2 Utilized transport
   L-isoleucine [extracellular space] + sodium(1+) [extracellular space] + L-tryptophan [cytoplasm] => L-isoleucine [cytoplasm] + sodium(1+) [cytoplasm] + L-tryptophan [extracellular space]
   Genes: HGNC_11064

881. Y+LAT2 Utilized transport
   L-isoleucine [cytoplasm] + sodium(1+) [extracellular space] + L-tryptophan [extracellular space] => L-isoleucine [extracellular space] + sodium(1+) [cytoplasm] + L-tryptophan [cytoplasm]
   Genes: HGNC_11064

882. Y+LAT2 Utilized transport
   L-isoleucine [extracellular space] + sodium(1+) [extracellular space] + L-phenylalanine [cytoplasm] => L-isoleucine [cytoplasm] + sodium(1+) [cytoplasm] + L-phenylalanine [extracellular space]
   Genes: HGNC_11064

883. Y+LAT2 Utilized transport
   L-isoleucine [cytoplasm] + sodium(1+) [extracellular space] + L-phenylalanine [extracellular space] => L-isoleucine [extracellular space] + sodium(1+) [cytoplasm] + L-phenylalanine [cytoplasm]
   Genes: HGNC_11064

884. Y+LAT2 Utilized transport
   L-isoleucine [extracellular space] + sodium(1+) [extracellular space] + L-tyrosine [cytoplasm] => L-isoleucine [cytoplasm] + sodium(1+) [cytoplasm] + L-tyrosine [extracellular space]
   Genes: HGNC_11064

885. Y+LAT2 Utilized transport
   L-isoleucine [cytoplasm] + sodium(1+) [extracellular space] + L-tyrosine [extracellular space] => L-isoleucine [extracellular space] + sodium(1+) [cytoplasm] + L-tyrosine [cytoplasm]
   Genes: HGNC_11064

886. Y+LAT2 Utilized transport
   L-isoleucine [extracellular space] + sodium(1+) [extracellular space] + L-proline [cytoplasm] => L-isoleucine [cytoplasm] + sodium(1+) [cytoplasm] + L-proline [extracellular space]
   Genes: HGNC_11064

887. Y+LAT2 Utilized transport
   L-isoleucine [cytoplasm] + L-leucine [extracellular space] + sodium(1+) [extracellular space] => L-isoleucine [extracellular space] + L-leucine [cytoplasm] + sodium(1+) [cytoplasm]
   Genes: HGNC_11064

888. Y+LAT2 Utilized transport
   L-isoleucine [extracellular space] + sodium(1+) [extracellular space] + L-valine [cytoplasm] => L-isoleucine [cytoplasm] + sodium(1+) [cytoplasm] + L-valine [extracellular space]
   Genes: HGNC_11064

889. Y+LAT2 Utilized transport
   L-isoleucine [cytoplasm] + sodium(1+) [extracellular space] + L-proline [extracellular space] => L-isoleucine [extracellular space] + sodium(1+) [cytoplasm] + L-proline [cytoplasm]
   Genes: HGNC_11064

890. Y+LAT2 Utilized transport
   L-isoleucine [extracellular space] + sodium(1+) [extracellular space] + L-threonine [cytoplasm] => L-isoleucine [cytoplasm] + sodium(1+) [cytoplasm] + L-threonine [extracellular space]
   Genes: HGNC_11064

891. Y+LAT2 Utilized transport
   L-isoleucine [cytoplasm] + sodium(1+) [extracellular space] + L-valine [extracellular space] => L-isoleucine [extracellular space] + sodium(1+) [cytoplasm] + L-valine [cytoplasm]
   Genes: HGNC_11064

892. Y+LAT2 Utilized transport
   L-isoleucine [extracellular space] + L-lysinium(1+) [cytoplasm] + sodium(1+) [extracellular space] => L-isoleucine [cytoplasm] + L-lysinium(1+) [extracellular space] + sodium(1+) [cytoplasm]
   Genes: HGNC_11064

893. Y+LAT2 Utilized transport
   L-isoleucine [cytoplasm] + sodium(1+) [extracellular space] + L-threonine [extracellular space] => L-isoleucine [extracellular space] + sodium(1+) [cytoplasm] + L-threonine [cytoplasm]
   Genes: HGNC_11064

894. Y+LAT2 Utilized transport
   L-isoleucine [extracellular space] + sodium(1+) [extracellular space] + ornithine [cytoplasm] => L-isoleucine [cytoplasm] + sodium(1+) [cytoplasm] + ornithine [extracellular space]
   Genes: HGNC_11064

895. Amino Acid-Polyamine-Organocation (APC) TCDB:2.A.3.8.15
   L-isoleucine [cytoplasm] + L-lysinium(1+) [extracellular space] => L-isoleucine [extracellular space] + L-lysinium(1+) [cytoplasm]
   Genes: HGNC_11067

896. Y+LAT2 Utilized transport
   L-histidine [cytoplasm] + L-isoleucine [extracellular space] + sodium(1+) [extracellular space] => L-histidine [extracellular space] + L-isoleucine [cytoplasm] + sodium(1+) [cytoplasm]
   Genes: HGNC_11064

897. Amino Acid-Polyamine-Organocation (APC) TCDB:2.A.3.8.15
   L-isoleucine [cytoplasm] + ornithine [extracellular space] => L-isoleucine [extracellular space] + ornithine [cytoplasm]
   Genes: HGNC_11067

898. Y+LAT2 Utilized transport
   L-citrulline [cytoplasm] + L-isoleucine [extracellular space] + sodium(1+) [extracellular space] => L-citrulline [extracellular space] + L-isoleucine [cytoplasm] + sodium(1+) [cytoplasm]
   Genes: HGNC_11064

899. Norepinephrine reversible transport in via sodium symport (1:2)
   2 sodium(1+) [extracellular space] + noradrenaline [extracellular space] <=> 2 sodium(1+) [cytoplasm] + noradrenaline [cytoplasm]
   Genes: HGNC_11048 or HGNC_11049

900. Serine transport (Na, H coupled)
   H+ [cytoplasm] + 2 sodium(1+) [extracellular space] + L-serine [extracellular space] <=> H+ [extracellular space] + 2 sodium(1+) [cytoplasm] + L-serine [cytoplasm]
   Genes: HGNC_18070

901. sulfate transport via sodium symport
   2 sodium(1+) [extracellular space] + sulfate [extracellular space] <=> 2 sodium(1+) [cytoplasm] + sulfate [cytoplasm]
   Genes: HGNC_15827

902. Seratonin reversible transport in via sodium symport/potassium antiport (1:2)
   2 potassium(1+) [cytoplasm] + 2 sodium(1+) [extracellular space] + serotonin(1+) [extracellular space] <=> 2 potassium(1+) [extracellular space] + 2 sodium(1+) [cytoplasm] + serotonin(1+) [cytoplasm]
   Genes: HGNC_11050

903. succinate transport via sodium symport
   2 sodium(1+) [cytoplasm] + succinate(2-) [cytoplasm] => 2 sodium(1+) [extracellular space] + succinate(2-) [extracellular space]
   Genes: HGNC_10917

904. Na+-Cl- cotransport
   chloride [extracellular space] + sodium(1+) [extracellular space] => chloride [cytoplasm] + sodium(1+) [cytoplasm]
   Genes: HGNC_10912

905. taurine transport (sodium symport) (2:1)
   2 sodium(1+) [extracellular space] + taurine [extracellular space] <=> 2 sodium(1+) [cytoplasm] + taurine [cytoplasm]
   Genes: HGNC_11052

906. Active transport
   sodium(1+) [extracellular space] + pantothenic acid [extracellular space] <=> sodium(1+) [cytoplasm] + pantothenic acid [cytoplasm]

907. bicarbonate transport (Na/HCO3 cotransport)
   hydrogencarbonate [extracellular space] + sodium(1+) [extracellular space] <=> hydrogencarbonate [cytoplasm] + sodium(1+) [cytoplasm]
   Genes: HGNC_11033

908. leukotriene C4 transport via bicarbonate countertransport
   hydrogencarbonate [cytoplasm] + leukotriene C4(2-) [extracellular space] <=> hydrogencarbonate [extracellular space] + leukotriene C4(2-) [cytoplasm]
   Genes: HGNC_10959 or HGNC_10961

909. prostaglandin transport via bicarbonate countertransport
   hydrogencarbonate [cytoplasm] + prostaglandin D2(1-) [extracellular space] <=> hydrogencarbonate [extracellular space] + prostaglandin D2(1-) [cytoplasm]
   Genes: HGNC_10955

910. prostaglandin transport via bicarbonate countertransport
   hydrogencarbonate [cytoplasm] + prostaglandin E1(1-) [extracellular space] <=> hydrogencarbonate [extracellular space] + prostaglandin E1(1-) [cytoplasm]
   Genes: HGNC_10955

911. prostaglandin transport via bicarbonate countertransport
   hydrogencarbonate [cytoplasm] + prostaglandin E2(1-) [extracellular space] <=> hydrogencarbonate [extracellular space] + prostaglandin E2(1-) [cytoplasm]
   Genes: HGNC_10952 or HGNC_10953 or HGNC_10955 or HGNC_10956

912. Prostaglandin H2 transport
   hydrogencarbonate [cytoplasm] + prostaglandin H2(1-) [extracellular space] <=> hydrogencarbonate [extracellular space] + prostaglandin H2(1-) [cytoplasm]

913. Prostaglandin I2 transport
   hydrogencarbonate [cytoplasm] + prostaglandin I2(1-) [extracellular space] <=> hydrogencarbonate [extracellular space] + prostaglandin I2(1-) [cytoplasm]

914. taurocholate transport via bicarbonate countertransport
   hydrogencarbonate [cytoplasm] + taurocholate [extracellular space] <=> hydrogencarbonate [extracellular space] + taurocholate [cytoplasm]
   Genes: HGNC_10953 or HGNC_10956 or HGNC_10959 or HGNC_10961

915. T4 transport via bicarbonate countertransport
   hydrogencarbonate [cytoplasm] + L-thyroxine [extracellular space] <=> hydrogencarbonate [extracellular space] + L-thyroxine [cytoplasm]
   Genes: HGNC_10953 or HGNC_10956 or HGNC_10959 or HGNC_13819

916. T3 transport via bicarbonate countertransport
   hydrogencarbonate [cytoplasm] + 3,3',5-triiodo-L-thyronine [extracellular space] <=> hydrogencarbonate [extracellular space] + 3,3',5-triiodo-L-thyronine [cytoplasm]
   Genes: HGNC_10953 or HGNC_10956 or HGNC_10959 or HGNC_10961 or HGNC_13819

917. Bicarbonate transport (Na/HCO3 1:3 cotransport)
   3 hydrogencarbonate [extracellular space] + sodium(1+) [extracellular space] <=> 3 hydrogencarbonate [cytoplasm] + sodium(1+) [cytoplasm]
   Genes: HGNC_11030

918. oxalate transport via bicarbonate countertransport
   2 hydrogencarbonate [cytoplasm] + oxalate(2-) [extracellular space] => 2 hydrogencarbonate [extracellular space] + oxalate(2-) [cytoplasm]
   Genes: HGNC_10993 or HGNC_10994 or HGNC_3018

919. chloride transport via oxalate countertransport (2:1)
   2 chloride [extracellular space] + oxalate(2-) [cytoplasm] => 2 chloride [cytoplasm] + oxalate(2-) [extracellular space]
   Genes: HGNC_14472

920. sulfate transport via oxalate countertransport (2:1)
   oxalate(2-) [cytoplasm] + 2 sulfate [extracellular space] => oxalate(2-) [extracellular space] + 2 sulfate [cytoplasm]
   Genes: HGNC_14472

921. Active transport
   ATP(4-) [cytoplasm] + H2O [cytoplasm] + sulfate [cytoplasm] => ADP(3-) [cytoplasm] + H+ [cytoplasm] + phosphate [cytoplasm] + sulfate [extracellular space]

922. sulfate transport via bicarbonate countertransport
   2 hydrogencarbonate [cytoplasm] + sulfate [extracellular space] => 2 hydrogencarbonate [extracellular space] + sulfate [cytoplasm]
   Genes: HGNC_10993 or HGNC_10994 or HGNC_14467 or HGNC_14468 or HGNC_14469 or HGNC_14471 or HGNC_3018

923. phosphate transport in/out via Na+ symporter
   1.5 sodium(1+) [extracellular space] + phosphate [extracellular space] <=> 1.5 sodium(1+) [cytoplasm] + phosphate [cytoplasm]
   Genes: HGNC_10946 or HGNC_10947

924. phosphate transport in/out via two Na+ symporter
   2 sodium(1+) [extracellular space] + phosphate [extracellular space] <=> 2 sodium(1+) [cytoplasm] + phosphate [cytoplasm]
   Genes: HGNC_20305

925. Proline transport (sodium symport) (2:1)
   2 sodium(1+) [extracellular space] + L-proline [extracellular space] <=> 2 sodium(1+) [cytoplasm] + L-proline [cytoplasm]
   Genes: HGNC_11054

926. Transport of 5-oxoprolinate
   5-oxoprolinate [cytoplasm] + 2 sodium(1+) [cytoplasm] => 5-oxoprolinate [extracellular space] + 2 sodium(1+) [extracellular space]

927. L-phenylalanine transport in via sodium symport
   sodium(1+) [extracellular space] + L-phenylalanine [extracellular space] => sodium(1+) [cytoplasm] + L-phenylalanine [cytoplasm]
   Genes: HGNC_11047 or HGNC_11057 or HGNC_11060 or HGNC_11061 or HGNC_13447 or HGNC_13448 or (HGNC_13557 and HGNC_27960) or HGNC_14679 or (HGNC_27960 and HGNC_29437)

928. butyrate transport by SMCT1
   butyrate [extracellular space] + sodium(1+) [extracellular space] <=> butyrate [cytoplasm] + sodium(1+) [cytoplasm]
   Genes: HGNC_19119

929. nicotinate transport by SMCT1
   sodium(1+) [extracellular space] + nicotinic acid [extracellular space] <=> sodium(1+) [cytoplasm] + nicotinic acid [cytoplasm]
   Genes: HGNC_19119

930. puryvate transport by SMCT1
   sodium(1+) [extracellular space] + pyruvate [extracellular space] <=> sodium(1+) [cytoplasm] + pyruvate [cytoplasm]
   Genes: HGNC_19119

931. L-phenylalanine transport via diffusion (extracellular to cytosol)
   L-phenylalanine [extracellular space] <=> L-phenylalanine [cytoplasm]
   Genes: HGNC_17027 or HGNC_23087 or HGNC_9225

932. Amino Acid-Polyamine-Organocation (APC) TCDB:2.A.3.8.1
   L-phenylalanine [cytoplasm] + L-serine [extracellular space] <=> L-phenylalanine [extracellular space] + L-serine [cytoplasm]
   Genes: HGNC_11063

933. Amino Acid-Polyamine-Organocation (APC) TCDB:2.A.3.8.1
   L-methionine [extracellular space] + L-phenylalanine [cytoplasm] <=> L-methionine [cytoplasm] + L-phenylalanine [extracellular space]
   Genes: HGNC_11063

934. L-methionine transport via diffusion (extracellular to cytosol)
   L-methionine [extracellular space] <=> L-methionine [cytoplasm]
   Genes: HGNC_23087 or HGNC_9225

935. Amino Acid-Polyamine-Organocation (APC) TCDB:2.A.3.8.1
   L-methionine [cytoplasm] + L-serine [extracellular space] <=> L-methionine [extracellular space] + L-serine [cytoplasm]
   Genes: HGNC_11063

936. Amino Acid-Polyamine-Organocation (APC) TCDB:2.A.3.8.1
   L-methionine [extracellular space] + L-tryptophan [cytoplasm] <=> L-methionine [cytoplasm] + L-tryptophan [extracellular space]
   Genes: HGNC_11063

937. Amino Acid-Polyamine-Organocation (APC) TCDB:2.A.3.8.1
   L-methionine [extracellular space] + L-tyrosine [cytoplasm] <=> L-methionine [cytoplasm] + L-tyrosine [extracellular space]
   Genes: HGNC_11063

938. Amino Acid-Polyamine-Organocation (APC) TCDB:2.A.3.8.1
   L-methionine [extracellular space] + L-proline [cytoplasm] <=> L-methionine [cytoplasm] + L-proline [extracellular space]
   Genes: HGNC_11063

939. Amino Acid-Polyamine-Organocation (APC) TCDB:2.A.3.8.1
   L-methionine [extracellular space] + L-valine [cytoplasm] <=> L-methionine [cytoplasm] + L-valine [extracellular space]
   Genes: HGNC_11063

940. Amino Acid-Polyamine-Organocation (APC) TCDB:2.A.3.8.1
   L-methionine [extracellular space] + L-threonine [cytoplasm] <=> L-methionine [cytoplasm] + L-threonine [extracellular space]
   Genes: HGNC_11063

941. Y+LAT2 Utilized transport
   L-methionine [cytoplasm] + sodium(1+) [extracellular space] + L-serine [extracellular space] => L-methionine [extracellular space] + sodium(1+) [cytoplasm] + L-serine [cytoplasm]
   Genes: HGNC_11064

942. Y+LAT2 Utilized transport
   L-methionine [extracellular space] + sodium(1+) [extracellular space] + L-serine [cytoplasm] => L-methionine [cytoplasm] + sodium(1+) [cytoplasm] + L-serine [extracellular space]
   Genes: HGNC_11064

943. Y+LAT2 Utilized transport
   L-methionine [cytoplasm] + sodium(1+) [extracellular space] + L-tryptophan [extracellular space] => L-methionine [extracellular space] + sodium(1+) [cytoplasm] + L-tryptophan [cytoplasm]
   Genes: HGNC_11064

944. Y+LAT2 Utilized transport
   L-methionine [extracellular space] + sodium(1+) [extracellular space] + L-tryptophan [cytoplasm] => L-methionine [cytoplasm] + sodium(1+) [cytoplasm] + L-tryptophan [extracellular space]
   Genes: HGNC_11064

945. Y+LAT2 Utilized transport
   L-methionine [cytoplasm] + sodium(1+) [extracellular space] + L-phenylalanine [extracellular space] => L-methionine [extracellular space] + sodium(1+) [cytoplasm] + L-phenylalanine [cytoplasm]
   Genes: HGNC_11064

946. Y+LAT2 Utilized transport
   L-methionine [extracellular space] + sodium(1+) [extracellular space] + L-phenylalanine [cytoplasm] => L-methionine [cytoplasm] + sodium(1+) [cytoplasm] + L-phenylalanine [extracellular space]
   Genes: HGNC_11064

947. Y+LAT2 Utilized transport
   L-methionine [cytoplasm] + sodium(1+) [extracellular space] + L-tyrosine [extracellular space] => L-methionine [extracellular space] + sodium(1+) [cytoplasm] + L-tyrosine [cytoplasm]
   Genes: HGNC_11064

948. Y+LAT2 Utilized transport
   L-methionine [extracellular space] + sodium(1+) [extracellular space] + L-tyrosine [cytoplasm] => L-methionine [cytoplasm] + sodium(1+) [cytoplasm] + L-tyrosine [extracellular space]
   Genes: HGNC_11064

949. Y+LAT2 Utilized transport
   L-methionine [cytoplasm] + sodium(1+) [extracellular space] + L-proline [extracellular space] => L-methionine [extracellular space] + sodium(1+) [cytoplasm] + L-proline [cytoplasm]
   Genes: HGNC_11064

950. Y+LAT2 Utilized transport
   L-methionine [extracellular space] + sodium(1+) [extracellular space] + L-proline [cytoplasm] => L-methionine [cytoplasm] + sodium(1+) [cytoplasm] + L-proline [extracellular space]
   Genes: HGNC_11064

951. Y+LAT2 Utilized transport
   L-methionine [cytoplasm] + sodium(1+) [extracellular space] + L-valine [extracellular space] => L-methionine [extracellular space] + sodium(1+) [cytoplasm] + L-valine [cytoplasm]
   Genes: HGNC_11064

952. Y+LAT2 Utilized transport
   L-methionine [extracellular space] + sodium(1+) [extracellular space] + L-valine [cytoplasm] => L-methionine [cytoplasm] + sodium(1+) [cytoplasm] + L-valine [extracellular space]
   Genes: HGNC_11064

953. Y+LAT2 Utilized transport
   L-methionine [cytoplasm] + sodium(1+) [extracellular space] + L-threonine [extracellular space] => L-methionine [extracellular space] + sodium(1+) [cytoplasm] + L-threonine [cytoplasm]
   Genes: HGNC_11064

954. Y+LAT2 Utilized transport
   L-methionine [extracellular space] + sodium(1+) [extracellular space] + L-threonine [cytoplasm] => L-methionine [cytoplasm] + sodium(1+) [cytoplasm] + L-threonine [extracellular space]
   Genes: HGNC_11064

955. Amino Acid-Polyamine-Organocation (APC) TCDB:2.A.3.8.15
   L-methionine [cytoplasm] + ornithine [extracellular space] => L-methionine [extracellular space] + ornithine [cytoplasm]
   Genes: HGNC_11067

956. Y+LAT2 Utilized transport
   L-methionine [extracellular space] + sodium(1+) [extracellular space] + ornithine [cytoplasm] => L-methionine [cytoplasm] + sodium(1+) [cytoplasm] + ornithine [extracellular space]
   Genes: HGNC_11064

957. Amino Acid-Polyamine-Organocation (APC) TCDB:2.A.3.8.15
   ornithine [extracellular space] + L-serine [cytoplasm] => ornithine [cytoplasm] + L-serine [extracellular space]
   Genes: HGNC_11067

958. Y+LAT2 Utilized transport
   sodium(1+) [extracellular space] + ornithine [cytoplasm] + L-serine [extracellular space] => sodium(1+) [cytoplasm] + ornithine [extracellular space] + L-serine [cytoplasm]
   Genes: HGNC_11064

959. Amino Acid-Polyamine-Organocation (APC) TCDB:2.A.3.8.15
   ornithine [extracellular space] + L-tryptophan [cytoplasm] => ornithine [cytoplasm] + L-tryptophan [extracellular space]
   Genes: HGNC_11067

960. Y+LAT2 Utilized transport
   sodium(1+) [extracellular space] + ornithine [cytoplasm] + L-tryptophan [extracellular space] => sodium(1+) [cytoplasm] + ornithine [extracellular space] + L-tryptophan [cytoplasm]
   Genes: HGNC_11064

961. Amino Acid-Polyamine-Organocation (APC) TCDB:2.A.3.8.15
   ornithine [extracellular space] + L-phenylalanine [cytoplasm] => ornithine [cytoplasm] + L-phenylalanine [extracellular space]
   Genes: HGNC_11067

962. Y+LAT2 Utilized transport
   sodium(1+) [extracellular space] + ornithine [cytoplasm] + L-phenylalanine [extracellular space] => sodium(1+) [cytoplasm] + ornithine [extracellular space] + L-phenylalanine [cytoplasm]
   Genes: HGNC_11064

963. Amino Acid-Polyamine-Organocation (APC) TCDB:2.A.3.8.15
   ornithine [extracellular space] + L-tyrosine [cytoplasm] => ornithine [cytoplasm] + L-tyrosine [extracellular space]
   Genes: HGNC_11067

964. Y+LAT2 Utilized transport
   sodium(1+) [extracellular space] + ornithine [cytoplasm] + L-tyrosine [extracellular space] => sodium(1+) [cytoplasm] + ornithine [extracellular space] + L-tyrosine [cytoplasm]
   Genes: HGNC_11064

965. Amino Acid-Polyamine-Organocation (APC) TCDB:2.A.3.8.15
   ornithine [extracellular space] + L-proline [cytoplasm] => ornithine [cytoplasm] + L-proline [extracellular space]
   Genes: HGNC_11067

966. Y+LAT2 Utilized transport
   L-leucine [extracellular space] + sodium(1+) [extracellular space] + ornithine [cytoplasm] => L-leucine [cytoplasm] + sodium(1+) [cytoplasm] + ornithine [extracellular space]
   Genes: HGNC_11064

967. Amino Acid-Polyamine-Organocation (APC) TCDB:2.A.3.8.15
   L-leucine [cytoplasm] + L-lysinium(1+) [extracellular space] => L-leucine [extracellular space] + L-lysinium(1+) [cytoplasm]
   Genes: HGNC_11067

968. Transport of L-Leucine into the intestinal cells by ATB0 transporter
   chloride [extracellular space] + L-leucine [extracellular space] + 2 sodium(1+) [extracellular space] => chloride [cytoplasm] + L-leucine [cytoplasm] + 2 sodium(1+) [cytoplasm]
   Genes: HGNC_11047

969. transport of 3,4-Dihydroxy-L-phenylalanine by LAT1 in association with 4F2hc, across the apical surface of the memebranes.
   L-dopa [extracellular space] + L-leucine [cytoplasm] => L-dopa [cytoplasm] + L-leucine [extracellular space]

970. 3,4-Dihydroxy-L-phenylalanine transport
   L-dopa [cytoplasm] => L-dopa [extracellular space]
   Genes: HGNC_17027

971. Transport of L-Leucine into the cell and efflux of L-Phenylalanine out of the cell by LAT2 on the basolateral surfaces of kidney and intestine.
   L-leucine [extracellular space] + L-phenylalanine [cytoplasm] <=> L-leucine [cytoplasm] + L-phenylalanine [extracellular space]

972. transport of L-Isoleucine by LAT1 in association with 4F2hc, across the apical surface of the memebranes.
   L-isoleucine [extracellular space] + L-leucine [cytoplasm] => L-isoleucine [cytoplasm] + L-leucine [extracellular space]

973. leucine transport by B0AT3
   chloride [extracellular space] + L-leucine [extracellular space] + sodium(1+) [extracellular space] => chloride [cytoplasm] + L-leucine [cytoplasm] + sodium(1+) [cytoplasm]
   Genes: HGNC_26441 and HGNC_29437

974. transport of L-Ornithine  into the cell in exchange for L-Leucine by b0,+AT transporter at the apical surfaces of the membranes of small intestine and renal cells.
   L-leucine [cytoplasm] + ornithine [extracellular space] => L-leucine [extracellular space] + ornithine [cytoplasm]
   Genes: HGNC_11025 and HGNC_11067

975. Y+LAT2 Utilized transport
   sodium(1+) [extracellular space] + ornithine [cytoplasm] + L-proline [extracellular space] => sodium(1+) [cytoplasm] + ornithine [extracellular space] + L-proline [cytoplasm]
   Genes: HGNC_11064

976. Amino Acid-Polyamine-Organocation (APC) TCDB:2.A.3.8.15
   ornithine [extracellular space] + L-valine [cytoplasm] => ornithine [cytoplasm] + L-valine [extracellular space]
   Genes: HGNC_11067

977. Y+LAT2 Utilized transport
   sodium(1+) [extracellular space] + ornithine [cytoplasm] + L-valine [extracellular space] => sodium(1+) [cytoplasm] + ornithine [extracellular space] + L-valine [cytoplasm]
   Genes: HGNC_11064

978. Amino Acid-Polyamine-Organocation (APC) TCDB:2.A.3.8.15
   ornithine [extracellular space] + L-threonine [cytoplasm] => ornithine [cytoplasm] + L-threonine [extracellular space]
   Genes: HGNC_11067

979. Y+LAT2 Utilized transport
   sodium(1+) [extracellular space] + ornithine [cytoplasm] + L-threonine [extracellular space] => sodium(1+) [cytoplasm] + ornithine [extracellular space] + L-threonine [cytoplasm]
   Genes: HGNC_11064

980. L-serine/L-threonine Na-dependent exchange (Ser-L in)
   sodium(1+) [extracellular space] + L-serine [extracellular space] + L-threonine [cytoplasm] => sodium(1+) [cytoplasm] + L-serine [cytoplasm] + L-threonine [extracellular space]
   Genes: HGNC_10942 or HGNC_10943

981. L-serine/L-threonine Na-dependent exchange (Thr-L in)
   sodium(1+) [extracellular space] + L-serine [cytoplasm] + L-threonine [extracellular space] => sodium(1+) [cytoplasm] + L-serine [extracellular space] + L-threonine [cytoplasm]
   Genes: HGNC_10942 or HGNC_10943

982. L-serine via sodium symport
   sodium(1+) [extracellular space] + L-serine [extracellular space] => sodium(1+) [cytoplasm] + L-serine [cytoplasm]
   Genes: HGNC_11047 or HGNC_13447 or HGNC_13448 or (HGNC_13557 and HGNC_27960) or HGNC_14679 or (HGNC_27960 and HGNC_29437)

983. Amino Acid-Polyamine-Organocation (APC) TCDB:2.A.3.8.1
   L-serine [extracellular space] + L-tryptophan [cytoplasm] <=> L-serine [cytoplasm] + L-tryptophan [extracellular space]
   Genes: HGNC_11063

984. Amino Acid-Polyamine-Organocation (APC) TCDB:2.A.3.8.1
   L-serine [extracellular space] + L-tyrosine [cytoplasm] <=> L-serine [cytoplasm] + L-tyrosine [extracellular space]
   Genes: HGNC_11063

985. Amino Acid-Polyamine-Organocation (APC) TCDB:2.A.3.8.1
   L-proline [cytoplasm] + L-serine [extracellular space] <=> L-proline [extracellular space] + L-serine [cytoplasm]
   Genes: HGNC_11063

986. L-proline reversible transport via proton symport
   H+ [extracellular space] + L-proline [extracellular space] <=> H+ [cytoplasm] + L-proline [cytoplasm]
   Genes: HGNC_18761 or HGNC_18762

987. Amino Acid-Polyamine-Organocation (APC) TCDB:2.A.3.8.1
   L-proline [cytoplasm] + L-tryptophan [extracellular space] <=> L-proline [extracellular space] + L-tryptophan [cytoplasm]
   Genes: HGNC_11063 and HGNC_11026

988. Amino Acid-Polyamine-Organocation (APC) TCDB:2.A.3.8.1
   L-phenylalanine [extracellular space] + L-proline [cytoplasm] <=> L-phenylalanine [cytoplasm] + L-proline [extracellular space]
   Genes: HGNC_11063 and HGNC_11026

989. Amino Acid-Polyamine-Organocation (APC) TCDB:2.A.3.8.1
   L-phenylalanine [cytoplasm] + L-tryptophan [extracellular space] <=> L-phenylalanine [extracellular space] + L-tryptophan [cytoplasm]
   Genes: HGNC_11063

990. Y+LAT2 Utilized transport
   sodium(1+) [extracellular space] + L-phenylalanine [extracellular space] + L-serine [cytoplasm] => sodium(1+) [cytoplasm] + L-phenylalanine [cytoplasm] + L-serine [extracellular space]
   Genes: HGNC_11064

991. Y+LAT2 Utilized transport
   sodium(1+) [extracellular space] + L-phenylalanine [cytoplasm] + L-serine [extracellular space] => sodium(1+) [cytoplasm] + L-phenylalanine [extracellular space] + L-serine [cytoplasm]
   Genes: HGNC_11064